One subsystem of Generic genome-scale metabolic model of Homo sapiens (QuantitativeBiology/ai-hackathon-humangem), a genome-scale metabolic model of Homo sapiens: 11 reactions and 8 genes.

- NAD+ + pregnenolone → H+ + NADH + pregn-5-ene-3,20-dione in the cytosol. Pregnenolone:NAD+ 3-oxidoreductase (EC 1.1.1.145), encoded by HSD3B1 or HSD3B2. PMID 2243100, 2770297, 1944309, 12832414.
- pregn-5-ene-3,20-dione → progesterone in the cytosol. steroid Delta-isomerase (pregn-5-ene-3,20-dione) (EC 5.3.3.1), encoded by HSD3B1 or HSD3B2. PMID 2243100, 2770297, 1944309, 12832414.
- H+ + NADPH + O2 + progesterone → 17alpha-hydroxyprogesterone + H2O + NADP+ in the cytosol. cytochrome P450 (progesterone) (EC 1.14.14.19), encoded by CYP17A1. PMID 10406467.
- 17alpha-hydroxyprogesterone + NADPH + O2 → 4-androstene-3,17-dione + acetate + H2O + NADP+ in the cytosol. cytochrome P450 (17alpha-hydroxyprogesterone) (EC 1.14.99.-), encoded by CYP17A1. PMID 7578007, 10049998, 10049998, 7578007.
- 17alpha-hydroxyprogesterone + H+ + NADPH + O2 → 11-deoxycortisol + H2O + NADP+ in the cytosol. cytochrome P450 (17alpha-hydroxyprogesterone) (EC 1.14.14.16), encoded by CYP21A2. PMID 3487786, 3038528.
- 17alpha-hydroxyprogesterone + NADPH + O2 ⇌ 4-androstene-3,17-dione + acetate + H2O + NADP+ in the endoplasmic reticulum. cytochrome P450 (17alpha-hydroxyprogesterone) (EC 1.14.99.-), encoded by CYP17A1. PMID 7578007, 10049998, 10049998, 7578007.
- 11-deoxycortisol + H+ + NADPH + O2 → cortisol + H2O + NADP+ in the mitochondria. steroid,reduced ferredoxin:oxygen oxidoreductase (11-hydroxylating) (EC 1.14.15.4), encoded by CYP11B1 or CYP11B2. PMID 2592361, 1741400, 9536209.
- cortisol + H+ + 2 NADPH + O2 → 11beta-hydroxyandrost-4-ene-3,17-dione + acetate + 2 H2O + 2 NADP+ in the mitochondria. steroid 11beta-monooxygenase (cortisol) (EC 1.14.15.4, 1.14.99.-), encoded by CYP17A1 or CYP11B1 or CYP11B2. PMID 10049998.
- cortisol + NADP+ → cortisone + H+ + NADPH in the cytosol. Cortisol:NADP+ 11-oxidoreductase (EC 1.1.1.146), encoded by HSD11B1. PMID 1885595.
- cortisol + H+ + 2 NADPH + O2 → 11beta-hydroxyandrost-4-ene-3,17-dione + acetate + 2 H2O + 2 NADP+ in the cytosol. steroid 11beta-monooxygenase (cortisol) (EC 1.14.15.4, 1.14.14.19), encoded by CYP17A1 or CYP11B1 or CYP11B2 or BCO2. PMID 10049998.
- cortisol + H+ + 2 NADPH + O2 → 11beta-hydroxyandrost-4-ene-3,17-dione + acetate + 2 H2O + 2 NADP+ in the endoplasmic reticulum. steroid 11beta-monooxygenase (cortisol) (EC 1.14.15.4, 1.14.99.-), encoded by CYP17A1 or CYP11B1 or CYP11B2. PMID 10049998.

Subsystem: Glucocorticoid biosynthesis